One subsystem of ThominisUnknown (maureencarey/paradigm), a genome-scale metabolic model of an organism or community that the file does not name: 20 reactions and 6 genes.
The model file names no subsystems; reactions are grouped by the subsystem or pathway that their identifiers have in BiGG, VMH, KEGG or MetaCyc, so a group may be only a fragment of its pathway.

reaction | equation | compartment | EC | gene rule | PMID
3-oxoacyl-[acyl-carrier-protein] reductase (n-C12:0) | 3-Oxododecanoyl-[acyl-carrier protein] + H+ + NADPH -> (R)-3-Hydroxydodecanoyl-[acyl-carrier protein] + NADP+ | cytosol | 2.3.1.-, 2.3.1.86, 2.3.1.85, 1.1.1.100 | THOM_1225-t26_1-p1 or THOM_1982-t26_1-p1 | -
3-oxoacyl-[acyl-carrier-protein] reductase (n-C14:1) | 3-oxo-cis-myristol-7-eoyl-[acyl-carrier protein] + H+ + NADPH -> (R)-3-hydroxy-cis-myristol-7-eoyl-[acyl-carrier protein] + NADP+ | cytosol | 1.1.1.100 | THOM_1225-t26_1-p1 or THOM_1982-t26_1-p1 | -
3-oxoacyl-[acyl-carrier-protein] reductase (n-C16:1) | 3-oxo-cis-palm-9-eoyl-[acyl-carrier protein] + H+ + NADPH -> (R)-3-hydroxy-cis-palm-9-eoyl-[acyl-carrier protein] + NADP+ | cytosol | 1.1.1.100 | THOM_1225-t26_1-p1 or THOM_1982-t26_1-p1 | -
Glucosamine-1-phosphate N-acetyltransferase | Acetyl-CoA + D-Glucosamine 1-phosphate -> N-Acetyl-D-glucosamine 1-phosphate + CoA + H+ | cytosol | 2.3.1.157, 2.3.1.4 | THOM_3149-t26_1-p1 | -
UDP-N-acetylglucosamine diphosphorylase | N-Acetyl-D-glucosamine 1-phosphate + H+ + UTP -> Diphosphate + UDP-N-acetyl-D-glucosamine | cytosol | 2.7.7.23 | THOM_3149-t26_1-p1 | -
Mannose-1-phosphate guanylyltransferase (GDP) | GDP + H+ + D-Mannose 1-phosphate -> GDP-D-mannose + Phosphate | cytosol | 2.7.7.22 | THOM_3149-t26_1-p1 | -
3-oxoacyl-[acyl-carrier-protein] reductase (n-C14:0) | 3-Oxotetradecanoyl-[acyl-carrier protein] + H+ + NADPH -> (R)-3-Hydroxytetradecanoyl-[acyl-carrier protein] + NADP+ | cytosol | 2.3.1.-, 2.3.1.86, 2.3.1.85, 1.1.1.100 | THOM_1225-t26_1-p1 or THOM_1982-t26_1-p1 | -
3-oxoacyl-[acyl-carrier-protein] reductase (n-C8:0) | 3-Oxooctanoyl-[acyl-carrier protein] + H+ + NADPH -> (R)-3-Hydroxyoctanoyl-[acyl-carrier protein] + NADP+ | cytosol | 2.3.1.-, 2.3.1.86, 2.3.1.85, 1.1.1.100 | THOM_1225-t26_1-p1 or THOM_1982-t26_1-p1 | -
UTP-glucose-1-phosphate uridylyltransferase (irreversible) | D-Glucose 1-phosphate + H+ + UTP -> Diphosphate + UDPglucose | cytosol | 2.7.7.64, 2.7.7.9 | THOM_1437-t26_1-p1 or THOM_3149-t26_1-p1 | -
Alpha-D-glucose cytidylyltransferase | CTP + D-Glucose 1-phosphate + H+ -> CDP-glucose + Diphosphate | cytosol | 2.7.7.33 | THOM_3149-t26_1-p1 | -
3-oxoacyl-[acyl-carrier-protein] reductase (n-C12:1) | 3-oxo-cis-dodec-5-enoyl-[acyl-carrier protein] + H+ + NADPH -> (R)-3-hydroxy-cis-dodec-5-enoyl-[acyl-carrier protein] + NADP+ | cytosol | 1.1.1.100 | THOM_1225-t26_1-p1 or THOM_1982-t26_1-p1 | -
3-oxoacyl-[acyl-carrier-protein] reductase (n-C16:0) | 3-Oxohexadecanoyl-[acyl-carrier protein] + H+ + NADPH -> R-3-hydroxypalmitoyl-[acyl-carrier protein] + NADP+ | cytosol | 2.3.1.-, 2.3.1.86, 2.3.1.85, 1.1.1.100 | THOM_1225-t26_1-p1 or THOM_1982-t26_1-p1 | -
3-oxoacyl-[acyl-carrier-protein] reductase (n-C18:0) | 3-Oxooctadecanoyl-[acyl-carrier protein] + H+ + NADPH -> (R)-3-Hydroxyoctadecanoyl-[acyl-carrier protein] + NADP+ | cytosol | 1.1.1.100 | THOM_1225-t26_1-p1 or THOM_1982-t26_1-p1 | -
Glucose-1-phosphate thymidylyltransferase | DTTP + D-Glucose 1-phosphate + H+ -> DTDPglucose + Diphosphate | cytosol | 2.7.7.24 | THOM_3149-t26_1-p1 | -
Phosphoglucosamine mutase | D-Glucosamine 1-phosphate -> D-Glucosamine 6-phosphate | cytosol | 5.4.2.10 | THOM_1321-t26_1-p1 | -
3-oxoacyl-[acyl-carrier-protein] reductase (n-C10:0) | 3-Oxodecanoyl-[acyl-carrier protein] + H+ + NADPH -> (R)-3-Hydroxydecanoyl-[acyl-carrier protein] + NADP+ | cytosol | 2.3.1.-, 2.3.1.86, 2.3.1.85, 1.1.1.100 | THOM_1225-t26_1-p1 or THOM_1982-t26_1-p1 | -
3-oxoacyl-[acyl-carrier-protein] reductase (n-C18:1) | 3-oxo-cis-vacc-11-enoyl-[acyl-carrier protein] + H+ + NADPH -> (R)-3-hydroxy-cis-vacc-11-enoyl-[acyl-carrier protein] + NADP+ | cytosol | 1.1.1.100 | THOM_1225-t26_1-p1 or THOM_1982-t26_1-p1 | -
3-oxoacyl-[acyl-carrier-protein] reductase (n-C4:0) | Acetoacetyl-ACP + H+ + NADPH -> (3R)-3-Hydroxyacyl-[acyl-carrier protein] + NADP+ | cytosol | 1.1.1.100 | THOM_1225-t26_1-p1 or THOM_1982-t26_1-p1 | -
3-oxoacyl-[acyl-carrier-protein] reductase (n-C6:0) | 3-Oxohexanoyl-[acyl-carrier protein] + H+ + NADPH -> (R)-3-Hydroxyhexanoyl-[acyl-carrier protein] + NADP+ | cytosol | 2.3.1.-, 2.3.1.86, 2.3.1.85, 1.1.1.100 | THOM_1225-t26_1-p1 or THOM_1982-t26_1-p1 | -
Glutamine-fructose-6-phosphate transaminase | D-Fructose 6-phosphate + L-Glutamine -> D-Glucosamine 6-phosphate + L-Glutamate | cytosol | 2.6.1.16 | THOM_0122-t26_1-p1 | -

Subsystem: Cell Envelope Biosynthesis